# Glycine, serine and threonine metabolism - Chlamydia pneumoniae CWL029
KEGG pathway cpn00260
Organism: Chlamydia pneumoniae CWL029 (Prokaryotes > Bacteria > Chlamydiota > Chlamydia)
The steps and any description are KEGG's general ones. This genome's genes are matched to them by orthology.
Class: Metabolism > Amino acid metabolism

Serine is derived from 3-phospho-D-glycerate, an intermediate of glycolysis, and glycine is derived from serine. Threonine is an essential amino acid, which animals cannot synthesize. In bacteria and plants, threonine is derived from aspartate.

## Reactions
  L-Aspartate => 4-Phospho-L-aspartate. ATP + L-Aspartate <=> ADP + 4-Phospho-L-aspartate (R00480, EC 2.7.2.4). Catalysed by aspartate kinase: lysC (CPn_1049).
  4-Phospho-L-aspartate => L-Aspartate 4-semialdehyde. L-Aspartate 4-semialdehyde + Orthophosphate + NADP+ <=> 4-Phospho-L-aspartate + NADPH + H+ (R02291, EC 1.2.1.11). Catalysed by aspartate-semialdehyde dehydrogenase: asd (CPn_1048).
  Glycine <=> L-Serine. 5,10-Methylenetetrahydrofolate + Glycine + H2O <=> Tetrahydrofolate + L-Serine (R00945, EC 2.1.2.1). Catalysed by glycine hydroxymethyltransferase: glyA (CPn_0521).
  Dihydrolipoylprotein => Lipoylprotein. Dihydrolipoylprotein + NAD+ <=> Lipoylprotein + NADH + H+ (R03815, EC 1.8.1.4). Catalysed by dihydrolipoyl dehydrogenase: lpdA (CPn_0833).
  L-Serine => Phosphatidylserine. CDP-diacylglycerol + L-Serine <=> CMP + Phosphatidylserine (R01800, EC 2.7.8.8). Catalysed by CDP-diacylglycerol---serine O-phosphatidyltransferase: pssA (CPn_0983).
  2-Phospho-D-glycerate <=> 3-Phospho-D-glycerate (R01518, EC 5.4.2.11). Catalysed by 2,3-bisphosphoglycerate-dependent phosphoglycerate mutase: pgmA (CPn_0863).

## Other genes on the map
  gcsH (CPn_0433): Glycine Cleavage System H Protein [K02437]
